One subsystem of Shewanella_woodyi_ATCC_51908_SEED_model (yw595/SEED), a genome-scale metabolic model of Shewanella woodyi ATCC 51908: 5 reactions and 4 genes.

reaction | equation | compartment | EC | gene rule | PMID
Sedoheptulose-7-phosphate:D-glyceraldehyde-3-phosphate | Glyceraldehyde3-phosphate + Sedoheptulose7-phosphate <-> ribose-5-phosphate + D-Xylulose5-phosphate | cytosol | 2.2.1.1 | peg.905 | -
D-Fructose 6-phosphate:D-glyceraldehyde-3-phosphate glycolaldehyde | D-fructose-6-phosphate + Glyceraldehyde3-phosphate <-> D-Xylulose5-phosphate + D-Erythrose4-phosphate | cytosol | 2.2.1.1 | peg.905 | -
D-Ribulose-5-phosphate 3-epimerase | D-Ribulose5-phosphate <-> D-Xylulose5-phosphate | cytosol | 5.1.3.1 | peg.356 | -
Sedoheptulose-7-phosphate:D-glyceraldehyde-3-phosphate | Glyceraldehyde3-phosphate + Sedoheptulose7-phosphate <-> D-fructose-6-phosphate + D-Erythrose4-phosphate | cytosol | 2.2.1.2 | peg.1324 | -
beta-D-Glucose-6-phosphate:NADP+ 1-oxoreductase | NADP + beta-D-Glucose 6-phosphate <-> NADPH + H+ + 6-phospho-D-glucono-1-5-lactone | cytosol | 1.1.1.49 | peg.2609 | -

Genes: peg.905, peg.1324, peg.356, peg.2609

Subsystem: Pentose phosphate pathway